A KEGG organism pathway
Organism: Wolbachia endosymbiont of Drosophila ananassae (Prokaryotes > Bacteria > Alphaproteobacteria > Wolbachia)
Projected from a reference pathway through KEGG orthologs, so not all of it need apply to this organism.

Reactions:
Ammonia => L-Glutamine. ATP + L-Glutamate + Ammonia <=> ADP + Orthophosphate + L-Glutamine (R00253, EC 6.3.1.2). Catalysed by glutamine synthetase: EA652_1347.
L-Glutamate <=> Ammonia. L-Glutamate + NAD+ + H2O <=> 2-Oxoglutarate + Ammonia + NADH + H+ (R00243, EC 1.4.1.2). Catalysed by glutamate dehydrogenase: EA652_0206.

Name of this pathway: Nitrogen metabolism - Wolbachia endosymbiont of Drosophila ananassae
KEGG pathway wea00910
Class: Metabolism > Energy metabolism
